Reactions with no subsystem in an organism or community that the file does not name (part 9 of 17)
Subsystem of temp_beforeGIMME (diCenzo-Lab/011_2023_Soybean_FBA), a genome-scale metabolic model of an organism or community that the file does not name. It holds 2411 reactions and 8792 genes.

- Nodule_PHOSPHORYL-ETHANOLAMINE + Nodule_S-ADENOSYLMETHIONINE → Nodule_ADENOSYL-HOMO-CYS + Nodule_CPD-406 + Nodule_MNXM1 in the cytosol. Nodule_R_2.1.1.103-RXN_c, encoded by Nodule_GN7V-45905 or Nodule_GN7V-64538 or Nodule_GN7V-64899 or Nodule_GN7V-65245 or Nodule_GN7V-65289 or Nodule_GN7V-65678 or Nodule_GN7V-65951 or Nodule_GN7V-66097 or Nodule_GN7V-66306 or Nodule_GN7V-66569 or Nodule_GN7V-66741 or Nodule_GN7V-66857 or Nodule_GN7V-67144 or Nodule_GN7V-67209 or Nodule_GN7V-67254 or Nodule_GN7V-58113 or Nodule_GN7V-56993.
- Nodule_CPD-406 + Nodule_S-ADENOSYLMETHIONINE → Nodule_ADENOSYL-HOMO-CYS + Nodule_CPD-5441 + Nodule_MNXM1 in the cytosol. Nodule_R_RXN-5642_c, encoded by Nodule_GN7V-64899 or Nodule_GN7V-58113 or Nodule_GN7V-56993.
- Nodule_CPD-5441 + Nodule_S-ADENOSYLMETHIONINE → Nodule_ADENOSYL-HOMO-CYS + Nodule_MNXM1 + Nodule_MNXM229 in the cytosol. Nodule_R_RXN-5643_c, encoded by Nodule_GN7V-45905 or Nodule_GN7V-64538 or Nodule_GN7V-64899 or Nodule_GN7V-65245 or Nodule_GN7V-65289 or Nodule_GN7V-65678 or Nodule_GN7V-65951 or Nodule_GN7V-66097 or Nodule_GN7V-66306 or Nodule_GN7V-66569 or Nodule_GN7V-66741 or Nodule_GN7V-66857 or Nodule_GN7V-67144 or Nodule_GN7V-67209 or Nodule_GN7V-56993 or Nodule_GN7V-58113.
- Nodule_S-ADENOSYLMETHIONINE → Nodule_5-METHYLTHIOADENOSINE + Nodule_CPD-68 + Nodule_MNXM1 in the cytosol. Nodule_R_4.4.1.14-RXN_c, encoded by Nodule_GN7V-41934 or Nodule_GN7V-42854 or Nodule_GN7V-44163 or Nodule_GN7V-44777 or Nodule_GN7V-45442 or Nodule_GN7V-45712 or Nodule_GN7V-45744 or Nodule_GN7V-46157 or Nodule_GN7V-46397 or Nodule_GN7V-46491 or Nodule_GN7V-47827 or Nodule_GN7V-50050 or Nodule_GN7V-50768 or Nodule_GN7V-51576 or Nodule_GN7V-53958 or Nodule_GN7V-54181 or Nodule_GN7V-57285 or Nodule_GN7V-57569 or Nodule_GN7V-61813 or Nodule_GN7V-61870 or Nodule_GN7V-62902 or Nodule_GN7V-64506.
- Nodule_HOMO-CYS + Nodule_S-ADENOSYLMETHIONINE → Nodule_ADENOSYL-HOMO-CYS + Nodule_MNXM1 + Nodule_MNXM61 in the cytosol. Nodule_R_HOMOCYSTEINE-S-METHYLTRANSFERASE-RXN_c, no gene assigned.
- Nodule_MNXM61 + Nodule_S-ADENOSYLMETHIONINE → Nodule_ADENOSYL-HOMO-CYS + Nodule_CPD-397 in the cytosol. Nodule_R_METHIONINE-S-METHYLTRANSFERASE-RXN_c, encoded by Nodule_GN7V-48916 or Nodule_GN7V-66017 or Nodule_GN7V-49555 or Nodule_GN7V-64423.
- Nodule_CPD-397 + Nodule_HOMO-CYS → Nodule_MNXM1 + 2 Nodule_MNXM61 in the cytosol. Nodule_R_MMUM-RXN_c, encoded by Nodule_GN7V-46544 or Nodule_GN7V-56636 or Nodule_GN7V-63830.
- Nodule_MNXM61 → Nodule_CPD-15056 + Nodule_CPD-7671 + Nodule_MNXM1 in the cytosol. Nodule_R_RXN-14301_c, encoded by Nodule_GN7V-46373 or Nodule_GN7V-57871 or Nodule_GN7V-42135 or Nodule_GN7V-64903 or Nodule_GN7V-66305.
- Nodule_CPD-15056 → Nodule_CPD-16013 in the cytosol. Nodule_R_RXN-15121_c, no gene assigned.
- Nodule_2-HYDROXYISOFLAVANONE + Nodule_S-ADENOSYLMETHIONINE → Nodule_ADENOSYL-HOMO-CYS + Nodule_CPD-3502 + Nodule_MNXM1 in the cytosol. Nodule_R_RXN-3624_c, encoded by Nodule_GN7V-47497 or Nodule_GN7V-47271 or Nodule_GN7V-48921 or Nodule_GN7V-53468.
- Nodule_CPD-3502 → Nodule_FORMONONETIN + Nodule_MNXM2 in the cytosol. Nodule_R_RXN-3625_c, encoded by Nodule_GN7V-51470 or Nodule_GN7V-46271 or Nodule_GN7V-50903 or Nodule_GN7V-51457 or Nodule_GN7V-61969 or Nodule_GN7V-43238 or Nodule_GN7V-54843 or Nodule_GN7V-63892.
- Nodule_MNXM2 + Nodule_TTP → Nodule_MNXM1 + Nodule_MNXM9 + Nodule_TDP in the cytosol. Nodule_R_THYMIDINE-TRIPHOSPHATASE-RXN_c, no gene assigned.
- Nodule_MNXM198 + Nodule_MNXM2 → Nodule_ALPHA-GLUCOSE + Nodule_GLC in the cytosol. Nodule_R_TREHALA-RXN_c, encoded by Nodule_GN7V-49783.
- Nodule_MNXM2 + Nodule_TREHALOSE-6P → Nodule_MNXM198 + Nodule_MNXM9 in the cytosol. Nodule_R_TREHALOSEPHOSPHA-RXN_c, encoded by Nodule_GN7V-62408 or Nodule_GN7V-45747 or Nodule_GN7V-45320 or Nodule_GN7V-50799 or Nodule_GN7V-53273 or Nodule_GN7V-62724 or Nodule_GN7V-44462 or Nodule_GN7V-50453 or Nodule_GN7V-44315 or Nodule_GN7V-56407 or Nodule_GN7V-44264 or Nodule_GN7V-64246 or Nodule_GN7V-42961 or Nodule_GN7V-48810 or Nodule_GN7V-47862 or Nodule_GN7V-59741 or Nodule_GN7V-53596 or Nodule_GN7V-41350 or Nodule_GN7V-46978 or Nodule_GN7V-40552 or Nodule_GN7V-64272 or Nodule_GN7V-64474 or Nodule_GN7V-51498 or Nodule_GN7V-51285 or Nodule_GN7V-63206 or Nodule_GN7V-64130 or Nodule_GN7V-58279 or Nodule_GN7V-55226 or Nodule_GN7V-49057 or Nodule_GN7V-63784 or Nodule_GN7V-48141 or Nodule_GN7V-60154 or Nodule_GN7V-41627 or Nodule_GN7V-53306 or Nodule_GN7V-46872 or Nodule_GN7V-65784 or Nodule_GN7V-66945.
- Nodule_CPD-12575 + Nodule_MNXM2 + 2 Nodule_NAD → 3 Nodule_MNXM1 + 2 Nodule_NADH + Nodule_UDP-GLUCURONATE in the cytosol. Nodule_R_UGD-RXN_c, encoded by Nodule_GN7V-43260 or Nodule_GN7V-43574 or Nodule_GN7V-44081 or Nodule_GN7V-44993 or Nodule_GN7V-48422 or Nodule_GN7V-51057 or Nodule_GN7V-56065 or Nodule_GN7V-56393 or Nodule_GN7V-58857 or Nodule_GN7V-61925.
- Nodule_UDP-GLUCURONATE → Nodule_UDP-D-GALACTURONATE in the cytosol. Nodule_R_UDP-GLUCURONATE-4-EPIMERASE-RXN_c, encoded by Nodule_GN7V-44136 or Nodule_GN7V-44440 or Nodule_GN7V-46986 or Nodule_GN7V-48449 or Nodule_GN7V-50963 or Nodule_GN7V-54147 or Nodule_GN7V-54528 or Nodule_GN7V-55151 or Nodule_GN7V-57175 or Nodule_GN7V-59747 or Nodule_GN7V-62832.
- Nodule_MNXM2 + Nodule_XANTHOSINE-5-PHOSPHATE → Nodule_MNXM9 + Nodule_XANTHOSINE in the cytosol. Nodule_R_XMPXAN-RXN_c, encoded by Nodule_GN7V-60417 or Nodule_GN7V-48929.
- 2 Nodule_MNXM2 + Nodule_MNXM4 + Nodule_URATE → Nodule_MNXM13 + Nodule_MNXM22 + Nodule_S-ALLANTOIN in the cytosol. Nodule_R_URICASE_c, no gene assigned.
- 0.25 Nodule_ATP + Nodule_S-ALLANTOIN + 0.25 Root_ATP → 0.25 Nodule_ADP + 0.25 Nodule_MNXM1 + 0.25 Nodule_MNXM9 + 0.25 Root_ADP + 0.25 Root_PROTON + 0.25 Root_Pi + Root_S-ALLANTOIN in the cytosol. TNR_S-ALLANTOIN, no gene assigned.
- Root_GTP + Root_MANNOSE-1P + Root_PROTON → Root_GDP-MANNOSE + Root_PPI in the cytosol. Root_R_2.7.7.13-RXN_c, encoded by Root_GN7V-42597 or Root_GN7V-46438 or Root_GN7V-47333 or Root_GN7V-51872 or Root_GN7V-54288 or Root_GN7V-60421 or Root_GN7V-60462 or Root_GN7V-63757 or Root_GN7V-64368.
- Root_GDP-MANNOSE → Root_GDP-4-DEHYDRO-6-DEOXY-D-MANNOSE + Root_WATER in the cytosol. Root_R_GDPMANDEHYDRA-RXN_c, encoded by Root_GN7V-42885 or Root_GN7V-49966.
- Root_2-PG ⇌ Root_PHOSPHO-ENOL-PYRUVATE + Root_WATER in the cytosol. Root_R_2PGADEHYDRAT-RXN_c, encoded by Root_GN7V-67025 or Root_GN7V-44854 or Root_GN7V-46590 or Root_GN7V-47221 or Root_GN7V-49356 or Root_GN7V-49637 or Root_GN7V-50400 or Root_GN7V-51954 or Root_GN7V-52425 or Root_GN7V-54890 or Root_GN7V-55581 or Root_GN7V-62851 or Root_GN7V-64362.
- Root_HCO3 + Root_PHOSPHO-ENOL-PYRUVATE → Root_OXALACETIC_ACID + Root_Pi in the cytosol. Root_R_PEPCARBOX-RXN_c, encoded by Root_GN7V-40511 or Root_GN7V-42875 or Root_GN7V-42956 or Root_GN7V-42981 or Root_GN7V-44774 or Root_GN7V-46591 or Root_GN7V-48672 or Root_GN7V-49116 or Root_GN7V-53580 or Root_GN7V-54362 or Root_GN7V-55737 or Root_GN7V-57825 or Root_GN7V-60296 or Root_GN7V-60392 or Root_GN7V-61034 or Root_GN7V-63575.
- Root_GTP + Root_OXALACETIC_ACID → Root_CARBON-DIOXIDE + Root_GDP + Root_PHOSPHO-ENOL-PYRUVATE in the cytosol. Root_R_4.1.1.32-RXN_c, encoded by Root_GN7V-63099 or Root_GN7V-44934 or Root_GN7V-44890 or Root_GN7V-58263 or Root_GN7V-53393 or Root_GN7V-66714.
- Root_PHOSPHO-ENOL-PYRUVATE + Root_WATER → Root_PYRUVATE + Root_Pi in the cytosol. Root_R_PHOSPHOENOLPYRUVATE-PHOSPHATASE-RXN_c, encoded by Root_GN7V-49321 or Root_GN7V-43544 or Root_GN7V-42958 or Root_GN7V-42150 or Root_GN7V-46716 or Root_GN7V-58640.
- Root_PROTON + Root_PYRUVATE → Root_ACETALD + Root_CARBON-DIOXIDE in the cytosol. Root_R_RXN-6161_c, no gene assigned.
- Root_ACETALD + Root_NADP + Root_WATER → Root_ACET + Root_NADPH + 2 Root_PROTON in the cytosol. Root_R_RXN0-3962_c, no gene assigned.
- Root_NADPH + Root_OXIDIZED-GLUTATHIONE + Root_PROTON → 2 Root_GLUTATHIONE + Root_NADP in the cytosol. Root_R_GLUTATHIONE-REDUCT-NADPH-RXN_c, encoded by Root_GN7V-65802 or Root_GN7V-67290 or Root_GN7V-43768 or Root_GN7V-49552 or Root_GN7V-51135 or Root_GN7V-58185 or Root_GN7V-60196.
- Root_METHYLENE-THF + Root_NADP → Root_5-10-METHENYL-THF + Root_NADPH in the cytosol. Root_R_METHYLENETHFDEHYDROG-NADP-RXN_c, encoded by Root_GN7V-54231 or Root_GN7V-63140 or Root_GN7V-48615 or Root_GN7V-54620 or Root_GN7V-60292 or Root_GN7V-53465 or Root_GN7V-47234 or Root_GN7V-53150.
- Root_5-10-METHENYL-THF + Root_WATER → Root_10-FORMYL-THF + Root_PROTON in the cytosol. Root_R_METHENYLTHFCYCLOHYDRO-RXN_c, encoded by Root_GN7V-63140 or Root_GN7V-60292 or Root_GN7V-54620 or Root_GN7V-54231 or Root_GN7V-53465 or Root_GN7V-53150 or Root_GN7V-48615 or Root_GN7V-47234 or Root_GN7V-47234 or Root_GN7V-48615 or Root_GN7V-53150 or Root_GN7V-53465 or Root_GN7V-54231 or Root_GN7V-54620 or Root_GN7V-60292 or Root_GN7V-63140.
- Root_ARG + Root_PROTON → Root_AGMATHINE + Root_CARBON-DIOXIDE in the cytosol. Root_R_ARGDECARBOX-RXN_c, encoded by Root_GN7V-43021 or Root_GN7V-52890 or Root_GN7V-57005.
- Root_AGMATHINE + Root_WATER → Root_AMMONIUM + Root_CPD-597 in the cytosol. Root_R_AGMATINE-DEIMINASE-RXN_c, encoded by Root_GN7V-49418.
- 902.249 Root_AMMONIUM + 54.6448 Root_ARG + 25.4211 Root_GLN + 14.419 Root_GLY + 21.9693 Root_HIS + 76.9815 Root_ILE + 22.8842 Root_L-ALPHA-ALANINE + 154.108 Root_LEU + 45.2176 Root_LYS + 0.002375 Root_MG+2 + 122808 Root_OXYGEN-MOLECULE + 1278.58 Root_PRO + 174.057 Root_Pi + 18.5337 Root_SER + 12429.1 Root_SUCROSE + 62.0465 Root_SULFATE + 98.803 Root_THR + 124.039 Root_VAL → BiomassNodule in the cytosol. R_NoduleBiomass, no gene assigned.
- 0.98 BiomassPlant + 0.02 BiomassNodule → BiomassTotal in the cytosol. R_Biomass, no gene assigned.
- Root_WATER + Root_CPD0-2298 ⇌ Root_AMMONIUM + Root_CPD-1091 in the cytosol. Root_R_URUR-RXN_c, no gene assigned.
- Root_CPD-1091 + 2 Root_PROTON + Root_WATER → 2 Root_AMMONIUM + Root_CARBON-DIOXIDE + Root_GLYOX in the cytosol. Root_R_UREIDOGLYCOLATE-HYDROLASE-RXN_c, encoded by Root_GN7V-43624 or Root_GN7V-47325 or Root_GN7V-60603.
- Root_CPD-1091 ⇌ Root_GLYOX + Root_UREA in the cytosol. Root_UREIDOGLYCOLATE-LYASE-RXN_c, no gene assigned.
- 2 Root_PROTON + Root_UREA + Root_WATER → 2 Root_AMMONIUM + Root_CARBON-DIOXIDE in the cytosol. Root_R_UREASE-RXN_c, encoded by Root_GN7V-47082 or Root_GN7V-56355 or Root_GN7V-60414.
- Root_CPD-597 + 2 Root_PROTON + Root_WATER → Root_AMMONIUM + Root_CARBON-DIOXIDE + Root_PUTRESCINE in the cytosol. Root_R_N-CARBAMOYLPUTRESCINE-AMIDASE-RXN_c, encoded by Root_GN7V-55919 or Root_GN7V-60749 or Root_GN7V-63735.
- Root_OXYGEN-MOLECULE + Root_PUTRESCINE + Root_WATER → Root_4-AMINO-BUTYRALDEHYDE + Root_AMMONIUM + Root_HYDROGEN-PEROXIDE in the cytosol. Root_R_PUTRESCINE-OXIDASE-RXN_c, encoded by Root_GN7V-52332 or Root_GN7V-46177 or Root_GN7V-54873.
- 2 Root_ASCORBATE + Root_HYDROGEN-PEROXIDE + 2 Root_PROTON → 2 Root_CPD-318 + 2 Root_WATER in the cytosol. Root_R_RXN-3521_c, encoded by Root_GN7V-64993 or Root_GN7V-66229 or Root_GN7V-66646 or Root_GN7V-66899 or Root_GN7V-67004 or Root_GN7V-41364 or Root_GN7V-41889 or Root_GN7V-44035 or Root_GN7V-46867 or Root_GN7V-51371 or Root_GN7V-51428 or Root_GN7V-51969 or Root_GN7V-53242 or Root_GN7V-56637 or Root_GN7V-57833 or Root_GN7V-59729 or Root_GN7V-61834 or Root_GN7V-63811.
- 2 Root_CPD-318 + Root_NADPH → 2 Root_ASCORBATE + Root_NADP + Root_PROTON in the cytosol. Root_R_RXN-3522_c, encoded by Root_GN7V-44811 or Root_GN7V-50498.
- Root_ASCORBATE + Root_IRON(III) → Root_CPD-318 + Root_IRON(II) in the cytosol. Root_R_RXN-15598_c, encoded by Root_GN7V-64707 or Root_GN7V-64928 or Root_GN7V-65229 or Root_GN7V-65497 or Root_GN7V-65854 or Root_GN7V-65857 or Root_GN7V-66020 or Root_GN7V-66801 or Root_GN7V-67016 or Root_GN7V-67167 or Root_GN7V-67188.
- 2 Root_IRON(II) + 2 Root_OXYGEN-MOLECULE → 2 Root_IRON(III) + 2 Root_SUPER-OXIDE in the cytosol. Root_R_RXN-12541_c, no gene assigned.
- 2 Root_PROTON + 2 Root_SUPER-OXIDE → Root_HYDROGEN-PEROXIDE + Root_OXYGEN-MOLECULE in the cytosol. Root_R_SUPEROX-DISMUT-RXN_c, encoded by Root_GN7V-44609 or Root_GN7V-45494 or Root_GN7V-46596 or Root_GN7V-47450 or Root_GN7V-48220 or Root_GN7V-53680 or Root_GN7V-56310 or Root_GN7V-56419 or Root_GN7V-58175 or Root_GN7V-59212 or Root_GN7V-60028 or Root_GN7V-60793 or Root_GN7V-63353.
- Root_OXYGEN-MOLECULE + Root_P-HYDROXY-PHENYLPYRUVATE → Root_CARBON-DIOXIDE + Root_HOMOGENTISATE in the cytosol. Root_R_4-HYDROXYPHENYLPYRUVATE-DIOXYGENASE-RXN_c, encoded by Root_GN7V-61509 or Root_GN7V-55830 or Root_GN7V-52868.
- Root_HOMOGENTISATE + Root_OXYGEN-MOLECULE → Root_4-MALEYL-ACETOACETATE + Root_PROTON in the cytosol. Root_R_HOMOGENTISATE-12-DIOXYGENASE-RXN_c, encoded by Root_GN7V-43143 or Root_GN7V-43157 or Root_GN7V-62221.
- Root_4-MALEYL-ACETOACETATE → Root_4-FUMARYL-ACETOACETATE in the cytosol. Root_R_MALEYLACETOACETATE-ISOMERASE-RXN_c, no gene assigned.
- Root_4-FUMARYL-ACETOACETATE + Root_WATER → Root_3-KETOBUTYRATE + Root_FUM + Root_PROTON in the cytosol. Root_R_FUMARYLACETOACETASE-RXN_c, encoded by Root_GN7V-65056 or Root_GN7V-46349 or Root_GN7V-49318.
- Root_ARG-tRNAs + Root_ARG + Root_ATP + Root_PROTON → Root_AMP + Root_Charged-ARG-tRNAs + Root_PPI in the cytosol. Root_R_ARGININE--TRNA-LIGASE-RXN_c, encoded by Root_GN7V-44795 or Root_GN7V-44963 or Root_GN7V-54401 or Root_GN7V-59835 or Root_GN7V-60250.
- Root_IMP + Root_PPI → Root_HYPOXANTHINE + Root_PRPP in the cytosol. Root_R_HYPOXANPRIBOSYLTRAN-RXN_c, encoded by Root_GN7V-46076 or Root_GN7V-51207.
- Root_HYPOXANTHINE + Root_NAD + Root_WATER → Root_NADH + Root_PROTON + Root_XANTHINE in the cytosol. Root_R_RXN-7682_c, encoded by Root_GN7V-50741 or Root_GN7V-55842.
- Root_ASN-tRNAs + Root_ASN + Root_ATP + Root_PROTON → Root_AMP + Root_Charged-ASN-tRNAs + Root_PPI in the cytosol. Root_R_ASPARAGINE--TRNA-LIGASE-RXN_c, encoded by Root_GN7V-44784 or Root_GN7V-46430 or Root_GN7V-50064 or Root_GN7V-50844 or Root_GN7V-53892 or Root_GN7V-56730 or Root_GN7V-60809.
- Root_PPI + Root_WATER → Root_PROTON + 2 Root_Pi in the cytosol. Root_R_INORGPYROPHOSPHAT-RXN_c, encoded by Root_GN7V-46444 or Root_GN7V-49466 or Root_GN7V-46090 or Root_GN7V-64113 or Root_GN7V-62885 or Root_GN7V-45335 or Root_GN7V-56475 or Root_GN7V-59272 or Root_GN7V-47792 or Root_GN7V-47565 or Root_GN7V-47076 or Root_GN7V-53102 or Root_GN7V-53619 or Root_GN7V-65081 or Root_GN7V-65632 or Root_GN7V-66359 or Root_GN7V-41666 or Root_GN7V-42119 or Root_GN7V-43763 or Root_GN7V-45923 or Root_GN7V-49114 or Root_GN7V-49735 or Root_GN7V-50412 or Root_GN7V-51924 or Root_GN7V-52041 or Root_GN7V-52653 or Root_GN7V-52861 or Root_GN7V-54500 or Root_GN7V-55259 or Root_GN7V-55782 or Root_GN7V-56148 or Root_GN7V-56190 or Root_GN7V-56434 or Root_GN7V-58080 or Root_GN7V-59401 or Root_GN7V-59535 or Root_GN7V-60217 or Root_GN7V-60448 or Root_GN7V-60665 or Root_GN7V-61407 or Root_GN7V-63272 or Root_GN7V-64459.
- Root_ASP-tRNAs + Root_ATP + Root_L-ASPARTATE + Root_PROTON → Root_AMP + Root_Charged-ASP-tRNAs + Root_PPI in the cytosol. Root_R_ASPARTATE--TRNA-LIGASE-RXN_c, encoded by Root_GN7V-41292 or Root_GN7V-41484 or Root_GN7V-45004 or Root_GN7V-53358.
- Root_ATP + Root_FMN + Root_PROTON → Root_FAD + Root_PPI in the cytosol. Root_R_FADSYN-RXN_c, encoded by Root_GN7V-49475 or Root_GN7V-59117 or Root_GN7V-61020 or Root_GN7V-62896.
- Root_ATP + Root_GLT-tRNAs + Root_GLT + Root_PROTON → Root_AMP + Root_Charged-GLT-tRNAs + Root_PPI in the cytosol. Root_R_GLURS-RXN_c, encoded by Root_GN7V-66667 or Root_GN7V-40866 or Root_GN7V-41380 or Root_GN7V-50443 or Root_GN7V-52622 or Root_GN7V-61448.
- Root_GLT + Root_PROTON → Root_4-AMINO-BUTYRATE + Root_CARBON-DIOXIDE in the cytosol. Root_R_GLUTDECARBOX-RXN_c, encoded by Root_GN7V-47392 or Root_GN7V-49994 or Root_GN7V-51444 or Root_GN7V-55649 or Root_GN7V-57198 or Root_GN7V-57590 or Root_GN7V-59891 or Root_GN7V-60531 or Root_GN7V-62013 or Root_GN7V-63409.
- Root_ATP + Root_GLY-tRNAs + Root_GLY + Root_PROTON → Root_AMP + Root_Charged-GLY-tRNAs + Root_PPI in the cytosol. Root_R_GLYCINE--TRNA-LIGASE-RXN_c, encoded by Root_GN7V-50397 or Root_GN7V-50708 or Root_GN7V-51187 or Root_GN7V-58389 or Root_GN7V-62933.
- Root_ATP + Root_HIS-tRNAs + Root_HIS + Root_PROTON → Root_AMP + Root_Charged-HIS-tRNAs + Root_PPI in the cytosol. Root_R_HISTIDINE--TRNA-LIGASE-RXN_c, encoded by Root_GN7V-66765 or Root_GN7V-43783 or Root_GN7V-44759 or Root_GN7V-53710 or Root_GN7V-60252.
- Root_ATP + Root_ILE-tRNAs + Root_ILE + Root_PROTON → Root_AMP + Root_Charged-ILE-tRNAs + Root_PPI in the cytosol. Root_R_ISOLEUCINE--TRNA-LIGASE-RXN_c, encoded by Root_GN7V-48913 or Root_GN7V-49916 or Root_GN7V-58753.
- Root_ATP + Root_LEU-tRNAs + Root_LEU + Root_PROTON → Root_AMP + Root_Charged-LEU-tRNAs + Root_PPI in the cytosol. Root_R_LEUCINE--TRNA-LIGASE-RXN_c, encoded by Root_GN7V-41877 or Root_GN7V-42788 or Root_GN7V-50485 or Root_GN7V-62679.
- Root_ATP + Root_LYS-tRNAs + Root_LYS + Root_PROTON → Root_AMP + Root_Charged-LYS-tRNAs + Root_PPI in the cytosol. Root_R_LYSINE--TRNA-LIGASE-RXN_c, encoded by Root_GN7V-65711 or Root_GN7V-42798 or Root_GN7V-48695 or Root_GN7V-49581 or Root_GN7V-52649 or Root_GN7V-54343 or Root_GN7V-57604.
- Root_ATP + Root_MET-tRNAs + Root_MET + Root_PROTON → Root_AMP + Root_Charged-MET-tRNAs + Root_PPI in the cytosol. Root_R_METHIONINE--TRNA-LIGASE-RXN_c, encoded by Root_GN7V-44635 or Root_GN7V-55823 or Root_GN7V-43044 or Root_GN7V-55328 or Root_GN7V-57675 or Root_GN7V-61768 or Root_GN7V-63746.
- Root_L-ORNITHINE + Root_PROTON → Root_CARBON-DIOXIDE + Root_PUTRESCINE in the cytosol. Root_R_ORNDECARBOX-RXN_c, encoded by Root_GN7V-54723 or Root_GN7V-64072.
- Root_PUTRESCINE + Root_S-ADENOSYLMETHIONINAMINE → Root_5-METHYLTHIOADENOSINE + Root_PROTON + Root_SPERMIDINE in the cytosol. Root_R_SPERMIDINESYN-RXN_c, encoded by Root_GN7V-65308 or Root_GN7V-65683 or Root_GN7V-41413 or Root_GN7V-42307 or Root_GN7V-42559 or Root_GN7V-44195 or Root_GN7V-48090 or Root_GN7V-48134 or Root_GN7V-49302 or Root_GN7V-51363 or Root_GN7V-52730 or Root_GN7V-53492 or Root_GN7V-56283 or Root_GN7V-57492 or Root_GN7V-58551 or Root_GN7V-62656.
- Root_5-METHYLTHIOADENOSINE + Root_WATER → Root_ADENINE + Root_CPD-560 in the cytosol. Root_R_METHYLTHIOADENOSINE-NUCLEOSIDASE-RXN_c, encoded by Root_GN7V-64960 or Root_GN7V-67102 or Root_GN7V-67172 or Root_GN7V-67238 or Root_GN7V-53658 or Root_GN7V-59527 or Root_GN7V-60132 or Root_GN7V-60220.
- Root_ADENINE + Root_PRPP → Root_AMP + Root_PPI in the cytosol. Root_R_ADENPRIBOSYLTRAN-RXN_c, encoded by Root_GN7V-58410 or Root_GN7V-58369 or Root_GN7V-57701 or Root_GN7V-63208 or Root_GN7V-44091 or Root_GN7V-61966 or Root_GN7V-46845 or Root_GN7V-60599 or Root_GN7V-59032 or Root_GN7V-59403 or Root_GN7V-41294 or Root_GN7V-65785 or Root_GN7V-65867 or Root_GN7V-67018.
- Root_ATP + Root_CPD-560 → Root_ADP + Root_CPD-444 + Root_PROTON in the cytosol. Root_R_5-METHYLTHIORIBOSE-KINASE-RXN_c, encoded by Root_GN7V-45356 or Root_GN7V-53703 or Root_GN7V-55632.
- Root_CPD-444 → Root_CPD-1063 in the cytosol. Root_R_5.3.1.23-RXN_c, encoded by Root_GN7V-53707 or Root_GN7V-54491.
- Root_CPD-1063 → Root_CPD-8999 + Root_WATER in the cytosol. Root_R_R145-RXN_c, encoded by Root_GN7V-63574 or Root_GN7V-47253 or Root_GN7V-59159 or Root_GN7V-65325 or Root_GN7V-67186.
- Root_CPD-8999 + Root_WATER → Root_CPD-85 + Root_PROTON + Root_Pi in the cytosol. Root_R_3.1.3.77-RXN_c, encoded by Root_GN7V-65325 or Root_GN7V-47253 or Root_GN7V-59159 or Root_GN7V-63574.
- Root_CPD-85 + Root_OXYGEN-MOLECULE → Root_CPD-479 + Root_FORMATE + Root_PROTON in the cytosol. Root_R_R147-RXN_c, encoded by Root_GN7V-58414 or Root_GN7V-62057 or Root_GN7V-43457 or Root_GN7V-46096 or Root_GN7V-53498.
- Root_2-KETO-GLUTARAMATE + Root_MET ⇌ Root_CPD-479 + Root_GLN in the cytosol. Root_R_RXN-15650_c, encoded by Root_GN7V-50389 or Root_GN7V-56211 or Root_GN7V-43823 or Root_GN7V-42211 or Root_GN7V-47986.
- Root_GLN + Root_WATER → Root_AMMONIUM + Root_GLT in the cytosol. Root_R_GLUTAMIN-RXN_c, encoded by Root_GN7V-62829 or Root_GN7V-62090 or Root_GN7V-61857 or Root_GN7V-43205 or Root_GN7V-64537 or Root_GN7V-64627 or Root_GN7V-65032 or Root_GN7V-65751 or Root_GN7V-65991 or Root_GN7V-41274 or Root_GN7V-42050 or Root_GN7V-43803 or Root_GN7V-44377 or Root_GN7V-45656 or Root_GN7V-46118 or Root_GN7V-47631 or Root_GN7V-47785 or Root_GN7V-47939 or Root_GN7V-48118 or Root_GN7V-49924 or Root_GN7V-52289 or Root_GN7V-53237 or Root_GN7V-56809 or Root_GN7V-60301 or Root_GN7V-62859.
- Root_ATP + Root_GLT + Root_NADPH + Root_PROTON → Root_ADP + Root_L-GLUTAMATE_GAMMA-SEMIALDEHYDE + Root_NADP + Root_Pi in the cytosol. Root_R_PROLINE-MULTI_c, no gene assigned.
- Root_L-DELTA1-PYRROLINE_5-CARBOXYLATE + Root_PROTON + Root_WATER ⇌ Root_L-GLUTAMATE_GAMMA-SEMIALDEHYDE in the cytosol. Root_R_SPONTPRO-RXN_c, no gene assigned.
- Root_NADP + Root_PYRIDOXINE ⇌ Root_NADPH + Root_PROTON + Root_PYRIDOXAL in the cytosol. Root_R_PYRIDOXINE-4-DEHYDROGENASE-RXN_c, encoded by Root_GN7V-47770 or Root_GN7V-58499 or Root_GN7V-65942.
- Root_L-DELTA1-PYRROLINE_5-CARBOXYLATE + Root_NADPH + 2 Root_PROTON → Root_NADP + Root_PRO in the cytosol. Root_R_PYRROLINECARBREDUCT-RXN-NADP_c, encoded by Root_GN7V-47126 or Root_GN7V-56268.
- Root_NADP + Root_THREO-DS-ISO-CITRATE → Root_NADPH + Root_OXALO-SUCCINATE + Root_PROTON in the cytosol. Root_R_RXN-9951_c, encoded by Root_GN7V-41191 or Root_GN7V-41964 or Root_GN7V-49349 or Root_GN7V-50896 or Root_GN7V-54368 or Root_GN7V-59138.
- Root_CPD-602 + Root_NADPH + Root_PROTON → Root_CPD-1086 + Root_NADP in the cytosol. Root_R_RIBOFLAVINSYNREDUC-RXN_c, encoded by Root_GN7V-58097 or Root_GN7V-55881.
- Root_CPD-1086 + Root_WATER → Root_AMINO-RIBOSYLAMINO-1H-3H-PYR-DIONE + Root_Pi in the cytosol. Root_R_RIBOPHOSPHAT-RXN_c, no gene assigned.
- Root_AMINO-RIBOSYLAMINO-1H-3H-PYR-DIONE + Root_DIHYDROXY-BUTANONE-P → Root_DIMETHYL-D-RIBITYL-LUMAZINE + Root_PROTON + Root_Pi + 2 Root_WATER in the cytosol. Root_R_LUMAZINESYN-RXN_c, encoded by Root_GN7V-53471.
- 2 Root_DIMETHYL-D-RIBITYL-LUMAZINE + Root_PROTON → Root_AMINO-RIBOSYLAMINO-1H-3H-PYR-DIONE + Root_RIBOFLAVIN in the cytosol. Root_R_RIBOFLAVIN-SYN-RXN_c, encoded by Root_GN7V-47520.
- Root_ATP + Root_RIBOFLAVIN → Root_ADP + Root_FMN + Root_PROTON in the cytosol. Root_R_RIBOFLAVINKIN-RXN_c, encoded by Root_GN7V-66200 or Root_GN7V-43474 or Root_GN7V-48160 or Root_GN7V-49717 or Root_GN7V-52331.
- Root_PROTON + Root_R-4-PHOSPHOPANTOTHENOYL-L-CYSTEINE → Root_CARBON-DIOXIDE + Root_PANTETHEINE-P in the cytosol. Root_R_P-PANTOCYSDECARB-RXN_c, encoded by Root_GN7V-49661 or Root_GN7V-49902 or Root_GN7V-51495 or Root_GN7V-52287 or Root_GN7V-53775 or Root_GN7V-54281 or Root_GN7V-57339 or Root_GN7V-58019 or Root_GN7V-63122.
- Root_ATP + Root_PANTETHEINE-P + Root_PROTON → Root_DEPHOSPHO-COA + Root_PPI in the cytosol. Root_R_PANTEPADENYLYLTRAN-RXN_c, encoded by Root_GN7V-40612 or Root_GN7V-48889.
- Root_ATP + Root_DEPHOSPHO-COA → Root_ADP + Root_CO-A + Root_PROTON in the cytosol. Root_R_DEPHOSPHOCOAKIN-RXN_c, encoded by Root_GN7V-64202 or Root_GN7V-46465 or Root_GN7V-59842.
- Root_ATP + Root_CO-A + Root_MALONATE → Root_AMP + Root_MALONYL-COA + Root_PPI in the cytosol. Root_R_RXN-12359_c, no gene assigned.
- Root_CPD-4563 + Root_MALONYL-COA → Root_CO-A + Root_CPD-4564 in the cytosol. Root_R_RXN-4703_c, encoded by Root_GN7V-64511 or Root_GN7V-52132 or Root_GN7V-45443 or Root_GN7V-57374 or Root_GN7V-50962 or Root_GN7V-50766 or Root_GN7V-62573 or Root_GN7V-56563 or Root_GN7V-50484 or Root_GN7V-55367 or Root_GN7V-42965 or Root_GN7V-41986 or Root_GN7V-60524 or Root_GN7V-59261.
- Root_CAFFEOYLSHIKIMATE + Root_CO-A → Root_CAFFEOYL-COA + Root_SHIKIMATE in the cytosol. Root_R_RXN-2621_c, encoded by Root_GN7V-50252 or Root_GN7V-49506 or Root_GN7V-42143 or Root_GN7V-65689 or Root_GN7V-67106.
- Root_ATP + Root_CO-A + Root_PALMITATE → Root_AMP + Root_PALMITYL-COA + Root_PPI in the cytosol. Root_R_RXN-9623_c, encoded by Root_GN7V-51331 or Root_GN7V-48028 or Root_GN7V-52688 or Root_GN7V-58343 or Root_GN7V-57995 or Root_GN7V-45792 or Root_GN7V-61015 or Root_GN7V-61007 or Root_GN7V-63308 or Root_GN7V-45248 or Root_GN7V-40555 or Root_GN7V-62471 or Root_GN7V-57004 or Root_GN7V-61622 or Root_GN7V-43315 or Root_GN7V-61192 or Root_GN7V-48963 or Root_GN7V-54956 or Root_GN7V-60843 or Root_GN7V-47917 or Root_GN7V-46633 or Root_GN7V-44901 or Root_GN7V-61534 or Root_GN7V-64806.
- Root_PALMITYL-COA + Root_WATER → Root_CO-A + Root_PALMITATE + Root_PROTON in the cytosol. Root_R_PALMITOYL-COA-HYDROLASE-RXN_c, encoded by Root_GN7V-48260 or Root_GN7V-41313 or Root_GN7V-57436 or Root_GN7V-50073 or Root_GN7V-42376 or Root_GN7V-43006 or Root_GN7V-57552 or Root_GN7V-52860 or Root_GN7V-49212 or Root_GN7V-41437 or Root_GN7V-64961 or Root_GN7V-65754 or Root_GN7V-66073 or Root_GN7V-67245.
- Root_ATP + Root_CO-A + Root_LINOLEIC_ACID → Root_AMP + Root_CPD-18 + Root_PPI in the cytosol. Root_R_RXN-9673_c, encoded by Root_GN7V-51331 or Root_GN7V-48028 or Root_GN7V-52688 or Root_GN7V-58343 or Root_GN7V-57995 or Root_GN7V-45792 or Root_GN7V-61015 or Root_GN7V-61007 or Root_GN7V-63308 or Root_GN7V-45248 or Root_GN7V-40555 or Root_GN7V-62471 or Root_GN7V-57004 or Root_GN7V-61622 or Root_GN7V-43315 or Root_GN7V-61192 or Root_GN7V-48963 or Root_GN7V-54956 or Root_GN7V-54676 or Root_GN7V-60843 or Root_GN7V-47917 or Root_GN7V-52733 or Root_GN7V-46633 or Root_GN7V-44901 or Root_GN7V-61534 or Root_GN7V-40702 or Root_GN7V-64806.
- Root_CPD-18 + Root_WATER → Root_CO-A + Root_LINOLEIC_ACID + Root_PROTON in the cytosol. Root_R_LINOLEOYL-RXN_c, encoded by Root_GN7V-55786 or Root_GN7V-44109.
- Root_ATP + Root_PHE-tRNAs + Root_PHE + Root_PROTON → Root_AMP + Root_Charged-PHE-tRNAs + Root_PPI in the cytosol. Root_R_PHENYLALANINE--TRNA-LIGASE-RXN_c, encoded by Root_GN7V-44048 or Root_GN7V-49842 or Root_GN7V-52330 or Root_GN7V-53020 or Root_GN7V-53098 or Root_GN7V-53805 or Root_GN7V-60526 or Root_GN7V-61170 or Root_GN7V-63865.
- Root_ATP + Root_PRO-tRNAs + Root_PROTON + Root_PRO → Root_AMP + Root_Charged-PRO-tRNAs + Root_PPI in the cytosol. Root_R_PROLINE--TRNA-LIGASE-RXN_c, encoded by Root_GN7V-65681 or Root_GN7V-66667 or Root_GN7V-66917 or Root_GN7V-40866 or Root_GN7V-42689 or Root_GN7V-48222 or Root_GN7V-48878 or Root_GN7V-62121.
- Root_DIAMINO-OH-PHOSPHORIBOSYLAMINO-PYR + Root_PROTON + Root_WATER → Root_AMMONIUM + Root_CPD-602 in the cytosol. Root_R_RIBOFLAVINSYNDEAM-RXN_c, encoded by Root_GN7V-53103 or Root_GN7V-55057.
- Root_NADPH + Root_OXYGEN-MOLECULE + Root_PROTON → Root_HYDROGEN-PEROXIDE + Root_NADP in the cytosol. Root_R_RXN-10745-NADP_c, encoded by Root_GN7V-65412 or Root_GN7V-40491 or Root_GN7V-41966 or Root_GN7V-45885 or Root_GN7V-48192 or Root_GN7V-49317 or Root_GN7V-50188 or Root_GN7V-50569 or Root_GN7V-50851 or Root_GN7V-51779 or Root_GN7V-52398 or Root_GN7V-54261 or Root_GN7V-56857 or Root_GN7V-57414 or Root_GN7V-60306 or Root_GN7V-60887 or Root_GN7V-62266 or Root_GN7V-62557.
- Root_NADPH + Root_P-COUMAROYL-COA + Root_PROTON → Root_CO-A + Root_COUMARALDEHYDE + Root_NADP in the cytosol. Root_R_RXN-1101_c, no gene assigned.
- Root_COUMARALDEHYDE + Root_NADPH + Root_PROTON → Root_COUMARYL-ALCOHOL + Root_NADP in the cytosol. Root_R_RXN-1102_c, no gene assigned.
- Root_COUMARATE + Root_NADPH + Root_OXYGEN-MOLECULE + Root_PROTON → Root_CPD-676 + Root_NADP + Root_WATER in the cytosol. Root_R_RXN-1103_c, no gene assigned.
- Root_CPD-676 + Root_S-ADENOSYLMETHIONINE → Root_ADENOSYL-HOMO-CYS + Root_FERULIC-ACID + Root_PROTON in the cytosol. Root_R_RXN-1104_c, encoded by Root_GN7V-52298 or Root_GN7V-57677 or Root_GN7V-51392 or Root_GN7V-49472 or Root_GN7V-59056 or Root_GN7V-61268 or Root_GN7V-49149 or Root_GN7V-52711 or Root_GN7V-47516 or Root_GN7V-62489 or Root_GN7V-63765 or Root_GN7V-61761 or Root_GN7V-49716 or Root_GN7V-60969 or Root_GN7V-56670.
- Root_NADPH + Root_PROTON + Root_SINAPALDEHYDE → Root_NADP + Root_SINAPYL-ALCOHOL in the cytosol. Root_R_RXN-1125_c, no gene assigned.
- Root_CONIFERYL-ALDEHYDE + Root_NADPH + Root_OXYGEN-MOLECULE + Root_PROTON → Root_5-HYDROXY-CONIFERALDEHYDE + Root_NADP + Root_WATER in the cytosol. Root_R_RXN-1142_c, encoded by Root_GN7V-58822 or Root_GN7V-50977 or Root_GN7V-59826 or Root_GN7V-62059 or Root_GN7V-51657 or Root_GN7V-62403 or Root_GN7V-55351 or Root_GN7V-53872 or Root_GN7V-49962 or Root_GN7V-50513.
- Root_5-HYDROXY-CONIFERALDEHYDE + Root_S-ADENOSYLMETHIONINE → Root_ADENOSYL-HOMO-CYS + Root_PROTON + Root_SINAPALDEHYDE in the cytosol. Root_R_RXN-1143_c, no gene assigned.
- Root_CONIFERYL-ALDEHYDE + Root_NADPH + Root_PROTON → Root_CONIFERYL-ALCOHOL + Root_NADP in the cytosol. Root_R_RXN-11654_c, encoded by Root_GN7V-46431 or Root_GN7V-62970 or Root_GN7V-55687 or Root_GN7V-54735 or Root_GN7V-54384 or Root_GN7V-41932.
- Root_CPD-16013 + Root_PROTON + Root_WATER → Root_2-OXOBUTANOATE + Root_AMMONIUM in the cytosol. Root_R_RXN-15123_c, no gene assigned.
- Root_CPD-16015 + Root_PROTON + Root_WATER → Root_AMMONIUM + Root_PYRUVATE in the cytosol. Root_R_RXN-15127_c, encoded by Root_GN7V-64685 or Root_GN7V-65708 or Root_GN7V-65952 or Root_GN7V-66224.
- Root_PYRUVATE + Root_TYR ⇌ Root_L-ALPHA-ALANINE + Root_P-HYDROXY-PHENYLPYRUVATE in the cytosol. Root_R_RXN3O-4157_c, encoded by Root_GN7V-64082 or Root_GN7V-42853.
- Root_ATP + Root_INDOLE_ACETATE_AUXIN + Root_L-ALPHA-ALANINE → Root_AMP + Root_INDOLE-3-ACETYL-ALA + Root_PPI + Root_PROTON in the cytosol. Root_R_RXN-2944_c, encoded by Root_GN7V-48221 or Root_GN7V-41233 or Root_GN7V-45895 or Root_GN7V-47327 or Root_GN7V-52665 or Root_GN7V-52818 or Root_GN7V-56245 or Root_GN7V-57130 or Root_GN7V-60248 or Root_GN7V-60912.
- Root_INDOLE-3-ACETYL-ALA + Root_WATER → Root_INDOLE_ACETATE_AUXIN + Root_L-ALPHA-ALANINE in the cytosol. Root_R_RXN-2981_c, encoded by Root_GN7V-41074 or Root_GN7V-43532 or Root_GN7V-44407 or Root_GN7V-50505 or Root_GN7V-50625 or Root_GN7V-51388 or Root_GN7V-53369 or Root_GN7V-53372 or Root_GN7V-55777 or Root_GN7V-57320 or Root_GN7V-59981 or Root_GN7V-61649 or Root_GN7V-63410.
- 0.25 Nodule_ATP + 0.25 Root_ATP + Root_L-ALPHA-ALANINE → 0.25 Nodule_ADP + 0.25 Nodule_MNXM1 + Nodule_MNXM32 + 0.25 Nodule_MNXM9 + 0.25 Root_ADP + 0.25 Root_PROTON + 0.25 Root_Pi in the cytosol. TRN_L-ALPHA-ALANINE, no gene assigned.
- Root_CPD-412 + Root_NADPH + Root_OXYGEN-MOLECULE + Root_PROTON → Root_CAFFEOYLSHIKIMATE + Root_NADP + Root_WATER in the cytosol. Root_R_RXN-2581_c, no gene assigned.
- Root_PYRIDOXAL_PHOSPHATE + Root_WATER → Root_PYRIDOXAL + Root_Pi in the cytosol. Root_R_3.1.3.74-RXN_c, encoded by Root_GN7V-64664 or Root_GN7V-64792 or Root_GN7V-64830 or Root_GN7V-64856 or Root_GN7V-65036 or Root_GN7V-65099 or Root_GN7V-65276 or Root_GN7V-65544 or Root_GN7V-65714 or Root_GN7V-65716 or Root_GN7V-66131 or Root_GN7V-66426 or Root_GN7V-66597 or Root_GN7V-66619 or Root_GN7V-66730 or Root_GN7V-67069 or Root_GN7V-67131 or Root_GN7V-67228 or Root_GN7V-67273.
- Root_GDP-MANNOSE + Root_Pi → Root_GDP + Root_MANNOSE-1P + Root_PROTON in the cytosol. Root_R_MANNPGUANYLTRANGDP-RXN_c, encoded by Root_GN7V-64368 or Root_GN7V-42813 or Root_GN7V-51872 or Root_GN7V-60188 or Root_GN7V-53871 or Root_GN7V-53190.
- Root_GDP-L-GALACTOSE + Root_MANNOSE-1P → Root_CPDQT-4 + Root_GDP-MANNOSE in the cytosol. Root_R_RXN4FS-12_c, encoded by Root_GN7V-42813 or Root_GN7V-60188 or Root_GN7V-53871 or Root_GN7V-53190.
- Root_CPDQT-4 + Root_WATER → Root_L-Galactopyranose + Root_Pi in the cytosol. Root_R_RXNQT-4142_c, encoded by Root_GN7V-62723 or Root_GN7V-47104 or Root_GN7V-55181 or Root_GN7V-60803 or Root_GN7V-41122.
- Root_L-Galactopyranose + Root_NAD → Root_CPD-330 + Root_NADH + Root_PROTON in the cytosol. Root_R_RXN-1884_c, encoded by Root_GN7V-55812 or Root_GN7V-60351.
- 4 Root_ASCORBATE + Root_OXYGEN-MOLECULE + 4 Root_PROTON → 4 Root_CPD-318 + 2 Root_WATER in the cytosol. Root_R_RXN-3541_c, encoded by Root_GN7V-57447 or Root_GN7V-64865 or Root_GN7V-65132 or Root_GN7V-65763 or Root_GN7V-67081 or Root_GN7V-41165 or Root_GN7V-43327 or Root_GN7V-44413 or Root_GN7V-44943 or Root_GN7V-46078 or Root_GN7V-46284 or Root_GN7V-46719 or Root_GN7V-46888 or Root_GN7V-47961 or Root_GN7V-48323 or Root_GN7V-50015 or Root_GN7V-50126 or Root_GN7V-50339 or Root_GN7V-50827 or Root_GN7V-51494 or Root_GN7V-54886 or Root_GN7V-56941 or Root_GN7V-57451 or Root_GN7V-58255 or Root_GN7V-58366 or Root_GN7V-58802 or Root_GN7V-59112 or Root_GN7V-59662 or Root_GN7V-60330 or Root_GN7V-61726 or Root_GN7V-62304.
- Root_CIT ⇌ Root_CIS-ACONITATE + Root_WATER in the cytosol. Root_R_ACONITATEDEHYDR-RXN_c, encoded by Root_GN7V-65505 or Root_GN7V-65581 or Root_GN7V-66543 or Root_GN7V-66916 or Root_GN7V-42623 or Root_GN7V-46281 or Root_GN7V-52038 or Root_GN7V-54208 or Root_GN7V-55513 or Root_GN7V-56050 or Root_GN7V-56776 or Root_GN7V-58050 or Root_GN7V-58920 or Root_GN7V-60027.
- Root_CIS-ACONITATE + Root_WATER → Root_THREO-DS-ISO-CITRATE in the cytosol. Root_R_ACONITATEHYDR-RXN_c, encoded by Root_GN7V-52038 or Root_GN7V-58050 or Root_GN7V-56776 or Root_GN7V-60027 or Root_GN7V-42623 or Root_GN7V-55513 or Root_GN7V-65505 or Root_GN7V-65581 or Root_GN7V-66543 or Root_GN7V-66916 or Root_GN7V-46281 or Root_GN7V-54208 or Root_GN7V-56050 or Root_GN7V-58920.
- Root_ATP + Root_WATER → Root_ADP + Root_PROTON + Root_Pi in the cytosol. Root_R_ADENOSINETRIPHOSPHATASE-RXN_c, encoded by Root_GN7V-45860 or Root_GN7V-61299 or Root_GN7V-61016 or Root_GN7V-63180 or Root_GN7V-52429 or Root_GN7V-46257 or Root_GN7V-52329 or Root_GN7V-58342 or Root_GN7V-52261 or Root_GN7V-42350 or Root_GN7V-45486 or Root_GN7V-51358 or Root_GN7V-56381 or Root_GN7V-57134 or Root_GN7V-62373 or Root_GN7V-49600 or Root_GN7V-43097 or Root_GN7V-42922 or Root_GN7V-48795 or Root_GN7V-60264 or Root_GN7V-41991 or Root_GN7V-47803 or Root_GN7V-41442 or Root_GN7V-41549 or Root_GN7V-41083 or Root_GN7V-53186 or Root_GN7V-53711 or Root_GN7V-64616 or Root_GN7V-64672 or Root_GN7V-64808 or Root_GN7V-65162 or Root_GN7V-65203 or Root_GN7V-65364 or Root_GN7V-65432 or Root_GN7V-65498 or Root_GN7V-65579 or Root_GN7V-65852 or Root_GN7V-66317 or Root_GN7V-66394 or Root_GN7V-66500 or Root_GN7V-66549 or Root_GN7V-66731 or Root_GN7V-66785 or Root_GN7V-66837 or Root_GN7V-66942 or Root_GN7V-66952 or Root_GN7V-66965 or Root_GN7V-67129 or Root_GN7V-67203 or Root_GN7V-67288 or Root_GN7V-46515.
- Root_CPD-663 + Root_NADPH + Root_PROTON → Root_NADP + Root_UDP-L-RHAMNOSE in the cytosol. Root_R_RXN-5481_c, encoded by Root_GN7V-50085 or Root_GN7V-49040 or Root_GN7V-63844.
- Root_OXALO-SUCCINATE + Root_PROTON → Root_2-KETOGLUTARATE + Root_CARBON-DIOXIDE in the cytosol. Root_R_RXN-8642_c, encoded by Root_GN7V-41191 or Root_GN7V-41964 or Root_GN7V-49349 or Root_GN7V-50896 or Root_GN7V-54368 or Root_GN7V-59138.
- 4 Root_IRON(II) + Root_OXYGEN-MOLECULE + 4 Root_PROTON → 4 Root_IRON(III) + 2 Root_WATER in the cytosol. Root_R_RXN0-1483_c, encoded by Root_GN7V-41591 or Root_GN7V-43350 or Root_GN7V-43379 or Root_GN7V-45771 or Root_GN7V-49568 or Root_GN7V-51568 or Root_GN7V-53833 or Root_GN7V-54857 or Root_GN7V-55031 or Root_GN7V-55789 or Root_GN7V-56301 or Root_GN7V-59599 or Root_GN7V-63976 or Root_GN7V-64348.
- Root_ALLANTOATE + Root_WATER → Root_CPD-1091 + Root_UREA in the cytosol. Root_R_ALLANTOICASE-RXN_c, no gene assigned.
- Root_S-ALLANTOIN + Root_WATER → Root_ALLANTOATE + Root_PROTON in the cytosol. Root_R_ALLANTOINASE-RXN_c, encoded by Root_GN7V-40679 or Root_GN7V-50323 or Root_GN7V-51072 or Root_GN7V-52599.
- 0.25 Leave_ATP + Root_ALLANTOATE + 0.25 Root_ATP → 0.25 Leave_ADP + Leave_ALLANTOATE + 0.25 Leave_PROTON + 0.25 Leave_Pi + 0.25 Root_ADP + 0.25 Root_PROTON + 0.25 Root_Pi in the cytosol. TRS_ALLANTOATE, no gene assigned.
- Root_NADPH + Root_PROTON + Root_Ubiquinones → Root_NADP + Root_Ubiquinols in the cytosol. Root_R_RXN0-5330-(NADP)_c, encoded by Root_GN7V-58428 or Root_GN7V-45650 or Root_GN7V-63423 or Root_GN7V-44520 or Root_GN7V-62194 or Root_GN7V-62049 or Root_GN7V-43963 or Root_GN7V-43845 or Root_GN7V-55833 or Root_GN7V-61933 or Root_GN7V-42805 or Root_GN7V-41653 or Root_GN7V-47605 or Root_GN7V-53288 or Root_GN7V-64914 or Root_GN7V-64985 or Root_GN7V-65231 or Root_GN7V-65255 or Root_GN7V-65277 or Root_GN7V-65322 or Root_GN7V-65435 or Root_GN7V-65471 or Root_GN7V-66053 or Root_GN7V-66880.
- Root_PROTON + Root_S-ADENOSYLMETHIONINE → Root_CARBON-DIOXIDE + Root_S-ADENOSYLMETHIONINAMINE in the cytosol. Root_R_SAMDECARB-RXN_c, encoded by Root_GN7V-40680 or Root_GN7V-43102 or Root_GN7V-54396 or Root_GN7V-55877 or Root_GN7V-56029 or Root_GN7V-57214 or Root_GN7V-57909 or Root_GN7V-61051 or Root_GN7V-63098.
- Root_ATP + Root_PROTON + Root_SER-tRNAs + Root_SER → Root_AMP + Root_Charged-SER-tRNAs + Root_PPI in the cytosol. Root_R_SERINE--TRNA-LIGASE-RXN_c, encoded by Root_GN7V-56926 or Root_GN7V-44638 or Root_GN7V-43547 or Root_GN7V-42738.
- Root_ATP + Root_PROTON + Root_SULFATE → Root_APS + Root_PPI in the cytosol. Root_R_SULFATE-ADENYLYLTRANS-RXN_c, encoded by Root_GN7V-45513 or Root_GN7V-49196 or Root_GN7V-48687 or Root_GN7V-45934.